GCA_029023865.1 (dienerlab/2026_strain_course): PWY-8072
Organism: an organism or community that the file does not name
6 reactions and 2 genes.

1. alanine racemase, EC 5.1.1.10, 5.1.1.1
   L-Alanine ⇌ D-Alanine  (cytosol)
   Genes: CP118969_1_1689 or CP118969_1_1746
   KEGG R00401; MetaNetX MNXR95693

2. glutamine racemase, EC 5.1.1.10, 5.1.1.1
   L-Glutamine ⇌ D-Glutamine  (cytosol)
   Genes: CP118969_1_1689 or CP118969_1_1746
   KEGG R00579; MetaNetX MNXR106589

3. serine racemase, EC 5.1.1.10, 5.1.1.1
   L-Serine ⇌ D-Serine  (cytosol)
   Genes: CP118969_1_1689 or CP118969_1_1746
   KEGG R00589; MetaNetX MNXR104348

4. ornithine racemase, EC 5.1.1.10, 5.1.1.1
   Ornithine ⇌ D-Ornithine  (cytosol)
   Genes: CP118969_1_1689 or CP118969_1_1746
   KEGG R00672; MetaNetX MNXR106636

5. 2-Amino-3-mercaptopropionic acid racemase, EC 5.1.1.10, 5.1.1.1
   L-Cysteine ⇌ D-Cysteine  (cytosol)
   Genes: CP118969_1_1689 or CP118969_1_1746
   KEGG R00903; MetaNetX MNXR106740

6. amino-acid racemase, EC 5.1.1.10, 5.1.1.1
   L-Amino acid ⇌ D-Amino acid  (cytosol)
   Genes: CP118969_1_1689 or CP118969_1_1746
   KEGG R01265; MetaNetX MNXR106895